One subsystem of nonGapfilledEcoliModel (Tjmoutinho/CANYUNs), a genome-scale metabolic model of an organism or community that the file does not name: 71 reactions and 65 genes.
The model file names no subsystems; reactions are grouped by the subsystem or pathway that their identifiers have in BiGG, VMH, KEGG or MetaCyc, so a group may be only a fragment of its pathway.

- Undecaprenyl-diphospho N-acetylglucosamine-N-acetylmannosaminuronate-N-acetamido-4,6-dideoxy-D-galactose [cytosol] → Undecaprenyl-diphospho N-acetylglucosamine-N-acetylmannosaminuronate-N-acetamido-4,6-dideoxy-D-galactose [periplasm]. Enterobacterial common antigen transferase (flippase, cytoplasm to periplasm), encoded by fig_511145_12_peg_3908_b3792_VBIEscCol129921_3908_.
- 2 Undecaprenyl-diphospho N-acetylglucosamine-N-acetylmannosaminuronate-N-acetamido-4,6-dideoxy-D-galactose → (enterobacterial common antigen)x2 undecaprenyl-diphosphate + H+ + Undecaprenyl diphosphate in the periplasm. Enterobacterial common antigen polymerase (periplasm), encoded by fig_511145_12_peg_3901_b3785_VBIEscCol129921_3901_ and fig_511145_12_peg_3910_b3793_VBIEscCol129921_3910_.
- (enterobacterial common antigen)x2 undecaprenyl-diphosphate + Undecaprenyl-diphospho N-acetylglucosamine-N-acetylmannosaminuronate-N-acetamido-4,6-dideoxy-D-galactose → (enterobacterial common antigen)x3 undecaprenyl-diphosphate + H+ + Undecaprenyl diphosphate in the periplasm. Enterobacterial common antigen polymerase (periplasm), encoded by fig_511145_12_peg_3901_b3785_VBIEscCol129921_3901_ and fig_511145_12_peg_3910_b3793_VBIEscCol129921_3910_.
- (enterobacterial common antigen)x3 undecaprenyl-diphosphate + Undecaprenyl-diphospho N-acetylglucosamine-N-acetylmannosaminuronate-N-acetamido-4,6-dideoxy-D-galactose → (enterobacterial common antigen)x4 undecaprenyl-diphosphate + H+ + Undecaprenyl diphosphate in the periplasm. Enterobacterial common antigen polymerase (periplasm), encoded by fig_511145_12_peg_3901_b3785_VBIEscCol129921_3901_ and fig_511145_12_peg_3910_b3793_VBIEscCol129921_3910_.
- Core oligosaccharide lipid A + (enterobacterial common antigen)x4 undecaprenyl-diphosphate → (enterobacterial common antigen)x4 core oligosaccharide lipid A + H+ + Undecaprenyl diphosphate in the periplasm. Enterobacterial common antigen (x4) O-antigen ligase (periplasm), encoded by fig_511145_12_peg_3742_b3622_VBIEscCol129921_3742_.
- ATP [cytosol] + (enterobacterial common antigen)x4 core oligosaccharide lipid A [periplasm] + H2O [cytosol] → ADP [cytosol] + (enterobacterial common antigen)x4 core oligosaccharide lipid A [extracellular space] + H+ [cytosol] + Phosphate [cytosol]. Enterobacterial common antigen (x4) core oligosaccharide lipid A transport via ABC system (periplasm to extracellular), encoded by (fig_511145_12_peg_3293_b3199_VBIEscCol129921_3293_ and fig_511145_12_peg_3294_b3200_VBIEscCol129921_3294_ and fig_511145_12_peg_3295_b3201_VBIEscCol129921_3295_ and fig_511145_12_peg_4393_b4262_VBIEscCol129921_4393_) or (fig_511145_12_peg_3293_b3199_VBIEscCol129921_3293_ and fig_511145_12_peg_3294_b3200_VBIEscCol129921_3294_ and fig_511145_12_peg_3295_b3201_VBIEscCol129921_3295_ and fig_511145_12_peg_4392_b4261_VBIEscCol129921_4392_ and fig_511145_12_peg_4393_b4262_VBIEscCol129921_4393_).
- Core oligosaccharide lipid A + Undecaprenyl diphosphate → Core oligosaccharide lipid A diphosphate + Undecaprenyl phosphate in the periplasm. Lipid A core kinase (periplasm), encoded by fig_511145_12_peg_2262_b2174_VBIEscCol129921_2262_.
- ATP [cytosol] + Core oligosaccharide lipid A diphosphate [periplasm] + H2O [cytosol] → ADP [cytosol] + Core oligosaccharide lipid A diphosphate [extracellular space] + H+ [cytosol] + Phosphate [cytosol]. Core oligosaccharide lipid A diphosphate transport via ABC system (periplasm to extracellular), encoded by (fig_511145_12_peg_3293_b3199_VBIEscCol129921_3293_ and fig_511145_12_peg_3294_b3200_VBIEscCol129921_3294_ and fig_511145_12_peg_3295_b3201_VBIEscCol129921_3295_ and fig_511145_12_peg_4393_b4262_VBIEscCol129921_4393_) or (fig_511145_12_peg_3293_b3199_VBIEscCol129921_3293_ and fig_511145_12_peg_3294_b3200_VBIEscCol129921_3294_ and fig_511145_12_peg_3295_b3201_VBIEscCol129921_3295_ and fig_511145_12_peg_4392_b4261_VBIEscCol129921_4392_ and fig_511145_12_peg_4393_b4262_VBIEscCol129921_4393_).
- Undecaprenyl phosphate [periplasm] → Undecaprenyl phosphate [cytosol]. Undecaprenyl phosphate transport (cytoplasm to periplasm), no gene assigned.
- Undecaprenyl phosphate + Uridine 5''-diphospho-{beta}-4-deoxy-4-formamido-L-arabinose → Undecaprenyl phosphate-4-amino-4-formyl-L-arabinose + UDP in the cytosol. Undecaprenyl phosphate-L-Ara4FN transferase, encoded by fig_511145_12_peg_2346_b2254_VBIEscCol129921_2346_ or fig_511145_12_peg_2446_b2351_VBIEscCol129921_2446_.
- H2O + Undecaprenyl phosphate-4-amino-4-formyl-L-arabinose → Formate + Undecaprenyl phosphate-4-amino-4-deoxy-L-arabinose in the cytosol. Undecaprenyl phosphate-L-Ara4FN formylase, encoded by fig_511145_12_peg_2348_b2256_VBIEscCol129921_2348_.
- Undecaprenyl phosphate-4-amino-4-deoxy-L-arabinose [cytosol] → Undecaprenyl phosphate-4-amino-4-deoxy-L-arabinose [periplasm]. Transport (cytoplasm to periplasm), encoded by fig_511145_12_peg_2351_b2258_VBIEscCol129921_2351_ or (fig_511145_12_peg_2350_b4544_VBIEscCol129921_2350_ and fig_511145_12_peg_2351_b2258_VBIEscCol129921_2351_).
- Core oligosaccharide lipid A + Undecaprenyl phosphate-4-amino-4-deoxy-L-arabinose → 4-Amino-4-deoxy-L-arabinose modified core oligosaccharide lipid A + Undecaprenyl phosphate in the periplasm. 4-amino-4-deoxy-L-arabinotransferase (LPS lipid A modification, periplasmic face of membrane)), encoded by fig_511145_12_peg_2349_b2257_VBIEscCol129921_2349_.
- 4-Amino-4-deoxy-L-arabinose modified core oligosaccharide lipid A [periplasm] + ATP [cytosol] + H2O [cytosol] → 4-Amino-4-deoxy-L-arabinose modified core oligosaccharide lipid A [extracellular space] + ADP [cytosol] + H+ [cytosol] + Phosphate [cytosol]. Arabinose modified core oligosaccharide lipid A transport via ABC system (periplasm to extracellular), encoded by (fig_511145_12_peg_3293_b3199_VBIEscCol129921_3293_ and fig_511145_12_peg_3294_b3200_VBIEscCol129921_3294_ and fig_511145_12_peg_3295_b3201_VBIEscCol129921_3295_ and fig_511145_12_peg_4393_b4262_VBIEscCol129921_4393_) or (fig_511145_12_peg_3293_b3199_VBIEscCol129921_3293_ and fig_511145_12_peg_3294_b3200_VBIEscCol129921_3294_ and fig_511145_12_peg_3295_b3201_VBIEscCol129921_3295_ and fig_511145_12_peg_4392_b4261_VBIEscCol129921_4392_ and fig_511145_12_peg_4393_b4262_VBIEscCol129921_4393_).
- ATP [cytosol] + H2O [cytosol] + KDO(2)-lipid IV(A) [periplasm] → ADP [cytosol] + H+ [cytosol] + KDO(2)-lipid IV(A) [extracellular space] + Phosphate [cytosol]. KDO(2)-lipid IV A transport via ABC system (periplasm to extracellular), encoded by fig_511145_12_peg_4540_b4391_VBIEscCol129921_4540_ or (fig_511145_12_peg_3293_b3199_VBIEscCol129921_3293_ and fig_511145_12_peg_3294_b3200_VBIEscCol129921_3294_ and fig_511145_12_peg_3295_b3201_VBIEscCol129921_3295_ and fig_511145_12_peg_4393_b4262_VBIEscCol129921_4393_) or (fig_511145_12_peg_3293_b3199_VBIEscCol129921_3293_ and fig_511145_12_peg_3294_b3200_VBIEscCol129921_3294_ and fig_511145_12_peg_3295_b3201_VBIEscCol129921_3295_ and fig_511145_12_peg_4392_b4261_VBIEscCol129921_4392_ and fig_511145_12_peg_4393_b4262_VBIEscCol129921_4393_).
- D-Arabinose 5-phosphate + H2O + Phosphoenolpyruvate → 3-Deoxy-D-manno-octulosonate 8-phosphate + Phosphate in the cytosol. 3-deoxy -D-manno-octulosonic -acid 8-phosphate synthase (EC 2.5.1.55), encoded by fig_511145_12_peg_1263_b1215_VBIEscCol129921_1263_.
- H2O + 3-Deoxy-D-manno-octulosonate 8-phosphate → 3-Deoxy-D-manno-2-octulosonate + Phosphate in the cytosol. 3-deoxy-manno-octulosonate-8-phosphatase (EC 3.1.3.45), encoded by fig_511145_12_peg_3292_b3198_VBIEscCol129921_3292_.
- CTP + 3-Deoxy-D-manno-2-octulosonate → CMP-3-deoxy-D-manno-octulosonate + Diphosphate in the cytosol. 3-deoxy-manno-octulosonate cytidylyltransferase (EC 2.7.7.38), encoded by fig_511145_12_peg_949_b0918_VBIEscCol129921_0949_.
- CMP-3-deoxy-D-manno-octulosonate + 2,3,2'3'-Tetrakis(beta-hydroxymyristoyl)-D-glucosaminyl-1,6-beta-D-glucosamine 1,4'-bisphosphate → CMP + H+ + KDO-lipid IV(A) in the cytosol. 3-deoxy-D-manno-octulosonic acid transferase (EC 2.4.99.12), encoded by fig_511145_12_peg_3753_b3633_VBIEscCol129921_3753_.
- CMP-3-deoxy-D-manno-octulosonate + KDO-lipid IV(A) → CMP + H+ + KDO(2)-lipid IV(A) in the cytosol. 3-deoxy-D-manno-octulosonic acid transferase (EC 2.4.99.13), encoded by fig_511145_12_peg_3753_b3633_VBIEscCol129921_3753_.
- Dodecanoyl-ACP (n-C12:0ACP) + KDO(2)-lipid IV(A) → Acyl carrier protein + KDO(2)-lipid IV(A) with laurate in the cytosol. Endotoxin Synthesis (lauroyl transferase) (EC 2.3.1.241), encoded by fig_511145_12_peg_1095_b1054_VBIEscCol129921_1095_.
- (R)-3-Hydroxytetradecanoyl-[acyl-carrier protein] + UDP-N-acetyl-D-glucosamine ⇌ Acyl carrier protein + UDP-3-O-(3-hydroxytetradecanoyl)-N-acetylglucosamine in the cytosol. UDP-N-acetylglucosamine acyltransferase (EC 2.3.1.129), encoded by fig_511145_12_peg_188_b0181_VBIEscCol129921_0188_ or (fig_511145_12_peg_1137_b1094_VBIEscCol129921_1137_ and fig_511145_12_peg_188_b0181_VBIEscCol129921_0188_).
- H2O + UDP-3-O-(3-hydroxytetradecanoyl)-N-acetylglucosamine → Acetate + UDP-3-O-(3-hydroxytetradecanoyl)-D-glucosamine in the cytosol. UDP-3-O-acetylglucosamine deacetylase (EC 3.5.1.108), encoded by fig_511145_12_peg_100_b0096_VBIEscCol129921_0100_.
- (R)-3-Hydroxytetradecanoyl-[acyl-carrier protein] + UDP-3-O-(3-hydroxytetradecanoyl)-D-glucosamine → Acyl carrier protein + H+ + UDP-2,3-bis(3-hydroxytetradecanoyl)glucosamine in the cytosol. UDP-3-O-(3-hydroxymyristoyl)glucosamine acyltransferase (EC 2.3.1.191), encoded by fig_511145_12_peg_186_b0179_VBIEscCol129921_0186_.
- 2,3-Bis(3-hydroxytetradecanoyl)-beta-D-glucosaminyl 1-phosphate + UDP-2,3-bis(3-hydroxytetradecanoyl)glucosamine → H+ + Lipid A Disaccharide + UDP in the cytosol. Lipid A disaccaride synthase (EC 2.4.1.182), encoded by fig_511145_12_peg_189_b0182_VBIEscCol129921_0189_.
- ATP + Lipid A Disaccharide → ADP + H+ + 2,3,2'3'-Tetrakis(beta-hydroxymyristoyl)-D-glucosaminyl-1,6-beta-D-glucosamine 1,4'-bisphosphate in the cytosol. Tetraacyldisaccharide 4'kinase (EC 2.7.1.130), encoded by fig_511145_12_peg_946_b0915_VBIEscCol129921_0946_.
- H2O + UDP-2,3-bis(3-hydroxytetradecanoyl)glucosamine → 2 H+ + 2,3-Bis(3-hydroxytetradecanoyl)-beta-D-glucosaminyl 1-phosphate + UMP in the cytosol. UDP-sugar hydrolase (EC 3.6.1.54), encoded by fig_511145_12_peg_500_b0480_VBIEscCol129921_0500_ or fig_511145_12_peg_545_b0524_VBIEscCol129921_0545_.
- KDO(2)-lipid IV(A) with laurate + Myristoyl-ACP (n-C14:0ACP) → Acyl carrier protein + KDO(2)-lipid (A) in the cytosol. Endotoxin Synthesis (myristoyl transferase) (EC 2.3.1.243), encoded by fig_511145_12_peg_1934_b1855_VBIEscCol129921_1934_.
- ADP-L-glycero-D-manno-heptose + KDO(2)-lipid (A) → ADP + H+ + Heptosyl-kdo2-lipidA in the cytosol. Heptosyltransferase I (LPS core synthesis) (EC 2.4), encoded by fig_511145_12_peg_3741_b3621_VBIEscCol129921_3741_.
- ADP-L-glycero-D-manno-heptose + Heptosyl-kdo2-lipidA → ADP + H+ + Heptosyl-heptosyl-kdo2-lipidA in the cytosol. Heptosyltransferase II (LPS core synthesis) (EC 2), encoded by fig_511145_12_peg_3740_b3620_VBIEscCol129921_3740_.
- ATP + Heptosyl-heptosyl-kdo2-lipidA → ADP + H+ + Phospho-heptosyl-heptosyl-kdo2-lipidA in the cytosol. LPS heptose kinase I (LPS core synthesis), encoded by fig_511145_12_peg_2326_b2237_VBIEscCol129921_2326_ or fig_511145_12_peg_3750_b3630_VBIEscCol129921_3750_.
- ADP-L-glycero-D-manno-heptose + Phospho-heptosyl-heptosyl-kdo2-lipidA → ADP + H+ + Heptosyl-phospho-heptosyl-heptosyl-kdo2-lipidA in the cytosol. Heptosyltransferase III (LPS core synthesis), encoded by fig_511145_12_peg_3752_b3632_VBIEscCol129921_3752_.
- ATP + Heptosyl-phospho-heptosyl-heptosyl-kdo2-lipidA → ADP + H+ + Phospho-heptosyl-phospho-heptosyl-heptosyl-kdo2-lipidA in the cytosol. LPS heptose kinase II (LPS core synthesis), encoded by fig_511145_12_peg_3745_b3625_VBIEscCol129921_3745_.
- CMP-3-deoxy-D-manno-octulosonate + Phospho-heptosyl-phospho-heptosyl-heptosyl-kdo2-lipidA → CMP + H+ + Kdo-phospho-heptosyl-phospho-heptosyl-heptosyl-kdo2-lipidA in the cytosol. 3-deoxy-D-manno-octulosonic acid transferase III (LPS core biosynthesis), encoded by fig_511145_12_peg_3744_b3624_VBIEscCol129921_3744_.
- DTDP-L-rhamnose + Kdo-phospho-heptosyl-phospho-heptosyl-heptosyl-kdo2-lipidA → DTDP + H+ + Inner core oligosaccharide lipid A (E coli) in the cytosol. Rhamnosyltransferase I (LPS core biosynthesis), encoded by fig_511145_12_peg_3749_b3629_VBIEscCol129921_3749_.
- Inner core oligosaccharide lipid A (E coli) + UDPglucose → Glucosyl-inner core oligosaccharide lipid A + H+ + UDP in the cytosol. Glucosyltransferase I (LPS core synthesis), encoded by fig_511145_12_peg_3751_b3631_VBIEscCol129921_3751_.
- Glucosyl-inner core oligosaccharide lipid A + UDPglucose → Galactosyl-glucosyl-inner core oligosaccharide lipid A + H+ + UDP in the cytosol. Galactosyltransferase I (LPS core synthesis), encoded by fig_511145_12_peg_3748_b3628_VBIEscCol129921_3748_.
- Galactosyl-glucosyl-inner core oligosaccharide lipid A + UDPglucose → Glucosyl-galactosyl-glucosyl-inner core oligosaccharide lipid A + H+ + UDP in the cytosol. Glucosyltransferase II (LPS core synthesis), encoded by fig_511145_12_peg_3747_b3627_VBIEscCol129921_3747_.
- Glucosyl-galactosyl-glucosyl-inner core oligosaccharide lipid A + UDPglucose → Glucosyl-glucosyl-galactosyl-glucosyl-inner core oligosaccharide lipid A + H+ + UDP in the cytosol. Glucosyltransferase III (LPS core synthesis), encoded by fig_511145_12_peg_2647_b2546_VBIEscCol129921_2647_ or fig_511145_12_peg_3746_b3626_VBIEscCol129921_3746_.
- ADP-L-glycero-D-manno-heptose + Glucosyl-glucosyl-galactosyl-glucosyl-inner core oligosaccharide lipid A → ADP + Core oligosaccharide lipid A + H+ in the cytosol. Heptosyltransferase IV (LPS core synthesis) (EC 2.4.1.56), encoded by fig_511145_12_peg_3743_b3623_VBIEscCol129921_3743_.
- ATP [cytosol] + Core oligosaccharide lipid A [cytosol] + H2O [cytosol] → ADP [cytosol] + Core oligosaccharide lipid A [periplasm] + H+ [cytosol] + Phosphate [cytosol]. Core oligosaccharide lipid A transport via ABC system (periplasm), encoded by fig_511145_12_peg_466_b0448_VBIEscCol129921_0466_ or fig_511145_12_peg_945_b0914_VBIEscCol129921_0945_.
- ATP [cytosol] + Core oligosaccharide lipid A [periplasm] + H2O [cytosol] → ADP [cytosol] + Core oligosaccharide lipid A [extracellular space] + H+ [cytosol] + Phosphate [cytosol]. Core oligosaccharide lipid A transport via ABC system (periplasm to extracellular), encoded by (fig_511145_12_peg_3293_b3199_VBIEscCol129921_3293_ and fig_511145_12_peg_3294_b3200_VBIEscCol129921_3294_ and fig_511145_12_peg_3295_b3201_VBIEscCol129921_3295_ and fig_511145_12_peg_4393_b4262_VBIEscCol129921_4393_) or (fig_511145_12_peg_3293_b3199_VBIEscCol129921_3293_ and fig_511145_12_peg_3294_b3200_VBIEscCol129921_3294_ and fig_511145_12_peg_3295_b3201_VBIEscCol129921_3295_ and fig_511145_12_peg_4392_b4261_VBIEscCol129921_4392_ and fig_511145_12_peg_4393_b4262_VBIEscCol129921_4393_).
- Core oligosaccharide lipid A + H+ + Hexadecanoate (n-C16:0) → H2O + Hepta-acylated core oligosaccharide lipid A (E. coli) in the extracellular space. Core oligosaccharide lipid A:hexadecanoate transferase (n-C16:0) (extracellular membrane), encoded by fig_511145_12_peg_652_b0622_VBIEscCol129921_0652_.
- Core oligosaccharide lipid A + (O16 antigen)x4 undecaprenyl diphosphate → H+ + (O16 antigen)x4 core oligosaccharide lipid A + Undecaprenyl diphosphate in the periplasm. O16 anitgen (x4) ligase (periplasm), encoded by fig_511145_12_peg_3742_b3622_VBIEscCol129921_3742_.
- ATP [cytosol] + H2O [cytosol] + (O16 antigen)x4 core oligosaccharide lipid A [periplasm] → ADP [cytosol] + H+ [cytosol] + (O16 antigen)x4 core oligosaccharide lipid A [extracellular space] + Phosphate [cytosol]. O16 antigen (x4) core oligosaccharide lipid A transport via ABC system (periplasm to extracellular), encoded by (fig_511145_12_peg_3293_b3199_VBIEscCol129921_3293_ and fig_511145_12_peg_3294_b3200_VBIEscCol129921_3294_ and fig_511145_12_peg_3295_b3201_VBIEscCol129921_3295_ and fig_511145_12_peg_4393_b4262_VBIEscCol129921_4393_) or (fig_511145_12_peg_3293_b3199_VBIEscCol129921_3293_ and fig_511145_12_peg_3294_b3200_VBIEscCol129921_3294_ and fig_511145_12_peg_3295_b3201_VBIEscCol129921_3295_ and fig_511145_12_peg_4392_b4261_VBIEscCol129921_4392_ and fig_511145_12_peg_4393_b4262_VBIEscCol129921_4393_).
- ATP [cytosol] + H2O [cytosol] + KDO(2)-lipid (A) [cytosol] → ADP [cytosol] + H+ [cytosol] + KDO(2)-lipid (A) [periplasm] + Phosphate [cytosol]. Lipid A transport via ABC system (periplasm), encoded by fig_511145_12_peg_466_b0448_VBIEscCol129921_0466_ or fig_511145_12_peg_945_b0914_VBIEscCol129921_0945_.
- ATP [cytosol] + H2O [cytosol] + KDO(2)-lipid (A) [periplasm] → ADP [cytosol] + H+ [cytosol] + KDO(2)-lipid (A) [extracellular space] + Phosphate [cytosol]. Lipid A transport via ABC system (periplasm to extracellular), encoded by fig_511145_12_peg_4540_b4391_VBIEscCol129921_4540_ or (fig_511145_12_peg_3293_b3199_VBIEscCol129921_3293_ and fig_511145_12_peg_3294_b3200_VBIEscCol129921_3294_ and fig_511145_12_peg_3295_b3201_VBIEscCol129921_3295_ and fig_511145_12_peg_4393_b4262_VBIEscCol129921_4393_) or (fig_511145_12_peg_3293_b3199_VBIEscCol129921_3293_ and fig_511145_12_peg_3294_b3200_VBIEscCol129921_3294_ and fig_511145_12_peg_3295_b3201_VBIEscCol129921_3295_ and fig_511145_12_peg_4392_b4261_VBIEscCol129921_4392_ and fig_511145_12_peg_4393_b4262_VBIEscCol129921_4393_).
- H+ + Hexadecanoate (n-C16:0) + KDO(2)-lipid (A) → H2O + Hepta-acylated KDO(2)-lipid (A) in the extracellular space. Lipid A:hexadecanoate transferase (n-C16:0) (extracellular membrane), encoded by fig_511145_12_peg_652_b0622_VBIEscCol129921_0652_.
- KDO(2)-lipid (A) + Phosphatidylethanolamine (dihexadec-9enoyl, n-C16:1) → 1,2-Diacyl-sn-glycerol (dihexadec-9-enoyl, n-C16:1) + Phosphoethanolamine KDO(2)-lipid (A) in the periplasm. Phosphoethanolamine transferase (c-C16:1), encoded by fig_511145_12_peg_3659_b3546_VBIEscCol129921_3659_ or fig_511145_12_peg_4245_b4114_VBIEscCol129921_4245_.
- ATP [cytosol] + Phosphoethanolamine KDO(2)-lipid (A) [periplasm] + H2O [cytosol] → ADP [cytosol] + Phosphoethanolamine KDO(2)-lipid (A) [extracellular space] + H+ [cytosol] + Phosphate [cytosol]. Phosphoethanolamine lipid A transport via ABC system (periplasm to extracellular), encoded by (fig_511145_12_peg_3293_b3199_VBIEscCol129921_3293_ and fig_511145_12_peg_3294_b3200_VBIEscCol129921_3294_ and fig_511145_12_peg_3295_b3201_VBIEscCol129921_3295_ and fig_511145_12_peg_4393_b4262_VBIEscCol129921_4393_) or (fig_511145_12_peg_3293_b3199_VBIEscCol129921_3293_ and fig_511145_12_peg_3294_b3200_VBIEscCol129921_3294_ and fig_511145_12_peg_3295_b3201_VBIEscCol129921_3295_ and fig_511145_12_peg_4392_b4261_VBIEscCol129921_4392_ and fig_511145_12_peg_4393_b4262_VBIEscCol129921_4393_).
- KDO(2)-lipid (A) + Phosphatidylethanolamine (dioctadec-11-enoyl, n-C18:1) → 1,2-Diacyl-sn-glycerol (dioctadec-11-enoyl, n-C18:1) + Phosphoethanolamine KDO(2)-lipid (A) in the periplasm. Phosphoethanolamine transferase (c-C16:1), encoded by fig_511145_12_peg_3659_b3546_VBIEscCol129921_3659_ or fig_511145_12_peg_4245_b4114_VBIEscCol129921_4245_.
- Cis-hexadec-9-enoyl-[acyl-carrier protein] (n-C16:1) + KDO(2)-lipid IV(A) → Acyl carrier protein + KDO(2)-lipid IV(A) with palmitoleoyl in the cytosol. Endotoxin Synthesis (palmitoleoyl ACP), encoded by fig_511145_12_peg_2475_b2378_VBIEscCol129921_2475_.
- KDO(2)-lipid IV(A) with palmitoleoyl + Myristoyl-ACP (n-C14:0ACP) → Acyl carrier protein + Cold adapted KDO(2)-lipid (A) in the cytosol. Endotoxin Synthesis (myristoyl transferase), encoded by fig_511145_12_peg_1934_b1855_VBIEscCol129921_1934_.
- ATP [cytosol] + H2O [cytosol] + Cold adapted KDO(2)-lipid (A) [cytosol] → ADP [cytosol] + H+ [cytosol] + Cold adapted KDO(2)-lipid (A) [periplasm] + Phosphate [cytosol]. Lipid (cold) A transport via ABC system (periplasm), encoded by fig_511145_12_peg_945_b0914_VBIEscCol129921_0945_.
- ATP [cytosol] + H2O [cytosol] + Cold adapted KDO(2)-lipid (A) [periplasm] → ADP [cytosol] + H+ [cytosol] + Cold adapted KDO(2)-lipid (A) [extracellular space] + Phosphate [cytosol]. Cold lipid A transport via ABC system (periplasm to extracellular), encoded by (fig_511145_12_peg_3293_b3199_VBIEscCol129921_3293_ and fig_511145_12_peg_3294_b3200_VBIEscCol129921_3294_ and fig_511145_12_peg_3295_b3201_VBIEscCol129921_3295_ and fig_511145_12_peg_4393_b4262_VBIEscCol129921_4393_) or (fig_511145_12_peg_3293_b3199_VBIEscCol129921_3293_ and fig_511145_12_peg_3294_b3200_VBIEscCol129921_3294_ and fig_511145_12_peg_3295_b3201_VBIEscCol129921_3295_ and fig_511145_12_peg_4392_b4261_VBIEscCol129921_4392_ and fig_511145_12_peg_4393_b4262_VBIEscCol129921_4393_).
- Acetyl-CoA + Rhamanosyl-N-acetylglucosamyl-undecaprenyl diphosphate → O-acetyl-rhamanosyl-N-acetylglucosamyl-undecaprenyl diphosphate + CoA in the cytosol. Rhamanosyl-N-acetylglucosamyl-undecaprenyl diphosphate O-acetyltransferase (LPS O16 antigen biosynthesis), encoded by fig_511145_12_peg_2131_b2054_VBIEscCol129921_2131_.
- O-acetyl-rhamanosyl-N-acetylglucosamyl-undecaprenyl diphosphate + UDPglucose → Glucosyl-O-acetyl-rhamanosyl-N-acetylglucosamyl-undecaprenyl diphosphate + H+ + UDP in the cytosol. Glucosyltransferase I (LPS O16 antigen biosynthesis), encoded by fig_511145_12_peg_2109_b2032_VBIEscCol129921_2109_.
- Glucosyl-O-acetyl-rhamanosyl-N-acetylglucosamyl-undecaprenyl diphosphate + UDP-D-galacto-1,4-furanose → Galactofuranosyl-glucosyl-O-acetyl-rhamanosyl-N-acetylglucosamyl-undecaprenyl diphosphate + H+ + UDP in the cytosol. Galactofuranosyltransferase (LPS O16 antigen biosynthesis), encoded by fig_511145_12_peg_2110_b2034_VBIEscCol129921_2110_.
- Galactofuranosyl-glucosyl-O-acetyl-rhamanosyl-N-acetylglucosamyl-undecaprenyl diphosphate + UDPglucose → H+ + O16 antigen undecaprenyl diphosphate + UDP in the cytosol. Glucosyltransferase II (LPS O16 antigen biosynthesis), no gene assigned.
- O16 antigen undecaprenyl diphosphate [cytosol] → O16 antigen undecaprenyl diphosphate [periplasm]. O16 antigen (flippase, cytoplasm to periplasm), encoded by fig_511145_12_peg_2113_b2037_VBIEscCol129921_2113_.
- 2 O16 antigen undecaprenyl diphosphate → H+ + (O16 antigen)x2 undecaprenyl diphosphate + Undecaprenyl diphosphate in the periplasm. O16 antigen polymerase (periplasm), encoded by fig_511145_12_peg_2104_b2027_VBIEscCol129921_2104_ and fig_511145_12_peg_2111_b2035_VBIEscCol129921_2111_.
- (O16 antigen)x2 undecaprenyl diphosphate + O16 antigen undecaprenyl diphosphate → H+ + (O16 antigen)x3 undecaprenyl diphosphate + Undecaprenyl diphosphate in the periplasm. O16 antigen polymerase (periplasm), encoded by fig_511145_12_peg_2104_b2027_VBIEscCol129921_2104_ and fig_511145_12_peg_2111_b2035_VBIEscCol129921_2111_.
- (O16 antigen)x3 undecaprenyl diphosphate + O16 antigen undecaprenyl diphosphate → H+ + (O16 antigen)x4 undecaprenyl diphosphate + Undecaprenyl diphosphate in the periplasm. O16 antigen polymerase (periplasm), encoded by fig_511145_12_peg_2104_b2027_VBIEscCol129921_2104_ and fig_511145_12_peg_2111_b2035_VBIEscCol129921_2111_.
- Sedoheptulose 7-phosphate → D-Glycero-D-manno-heptose 7-phosphate in the cytosol. Sedoheptulose 7-phosphate isomerase (EC 5.3.1.28), encoded by fig_511145_12_peg_224_b0222_VBIEscCol129921_0224_ or fig_511145_12_peg_3244_b3149_VBIEscCol129921_3244_ or fig_511145_12_peg_4216_b4089_VBIEscCol129921_4216_.
- ATP + D-Glycero-D-manno-heptose 7-phosphate → ADP + D-Glycero-D-manno-heptose 1,7-bisphosphate + H+ in the cytosol. D-glycero-D-manno-heptose 7-phosphate kinase, encoded by fig_511145_12_peg_3145_b3052_VBIEscCol129921_3145_.
- D-Glycero-D-manno-heptose 1,7-bisphosphate + H2O → D-Glycero-D-manno-heptose 1-phosphate + Phosphate in the cytosol. D-glycero-D-manno-heptose 1,7-bisphosphate phosphatase, encoded by fig_511145_12_peg_208_b0200_VBIEscCol129921_0208_.
- ATP + D-Glycero-D-manno-heptose 1-phosphate + H+ → ADP-D-glycero-D-manno-heptose + Diphosphate in the cytosol. D-glycero-D-manno-hepose 1-phosphate adenyltransferase (EC 2.7.7.70), encoded by fig_511145_12_peg_3145_b3052_VBIEscCol129921_3145_.
- ADP-D-glycero-D-manno-heptose → ADP-L-glycero-D-manno-heptose in the cytosol. ADP-D-glycero-D-manno-heptose epimerase (EC 5.1.3.20), encoded by fig_511145_12_peg_3739_b3619_VBIEscCol129921_3739_.
- NAD+ + UDP-D-glucuronate → CO2 + NADH + UDP-4-keto-pyranose in the cytosol. UDP-glucuronate C-4'' decarboxylase (EC 1.1.1.305), encoded by fig_511145_12_peg_2347_b2255_VBIEscCol129921_2347_.
- L-Glutamate + UDP-4-keto-pyranose ⇌ 2-Oxoglutarate + Uridine 5''-diphospho-{beta}-4-deoxy-4-amino-L-arabinose in the cytosol. UDP-4''-ketopentose:UDP-4-amino-4-deoxy-L-arabinose aminotransferase (EC 2.6.1.87), encoded by fig_511145_12_peg_2345_b2253_VBIEscCol129921_2345_.
- 10-Formyltetrahydrofolate + Uridine 5''-diphospho-{beta}-4-deoxy-4-amino-L-arabinose → H+ + 5,6,7,8-Tetrahydrofolate + Uridine 5''-diphospho-{beta}-4-deoxy-4-formamido-L-arabinose in the cytosol. UDP-L-Ara4N formyltransferase (EC 2.1.2.13), encoded by fig_511145_12_peg_2347_b2255_VBIEscCol129921_2347_.

Genes: fig_511145_12_peg_3293_b3199_VBIEscCol129921_3293_, fig_511145_12_peg_3294_b3200_VBIEscCol129921_3294_, fig_511145_12_peg_3295_b3201_VBIEscCol129921_3295_, fig_511145_12_peg_4393_b4262_VBIEscCol129921_4393_, fig_511145_12_peg_4392_b4261_VBIEscCol129921_4392_, fig_511145_12_peg_3739_b3619_VBIEscCol129921_3739_, fig_511145_12_peg_466_b0448_VBIEscCol129921_0466_, fig_511145_12_peg_945_b0914_VBIEscCol129921_0945_, fig_511145_12_peg_2262_b2174_VBIEscCol129921_2262_, fig_511145_12_peg_3742_b3622_VBIEscCol129921_3742_, fig_511145_12_peg_3901_b3785_VBIEscCol129921_3901_, fig_511145_12_peg_3910_b3793_VBIEscCol129921_3910_, fig_511145_12_peg_3908_b3792_VBIEscCol129921_3908_, fig_511145_12_peg_1095_b1054_VBIEscCol129921_1095_, fig_511145_12_peg_1934_b1855_VBIEscCol129921_1934_, fig_511145_12_peg_2475_b2378_VBIEscCol129921_2475_, fig_511145_12_peg_3748_b3628_VBIEscCol129921_3748_, fig_511145_12_peg_3751_b3631_VBIEscCol129921_3751_, fig_511145_12_peg_3747_b3627_VBIEscCol129921_3747_, fig_511145_12_peg_2647_b2546_VBIEscCol129921_2647_, fig_511145_12_peg_3746_b3626_VBIEscCol129921_3746_, fig_511145_12_peg_3145_b3052_VBIEscCol129921_3145_, fig_511145_12_peg_208_b0200_VBIEscCol129921_0208_, fig_511145_12_peg_2326_b2237_VBIEscCol129921_2326_, fig_511145_12_peg_3750_b3630_VBIEscCol129921_3750_, fig_511145_12_peg_3745_b3625_VBIEscCol129921_3745_, fig_511145_12_peg_3741_b3621_VBIEscCol129921_3741_, fig_511145_12_peg_3740_b3620_VBIEscCol129921_3740_, fig_511145_12_peg_3752_b3632_VBIEscCol129921_3752_, fig_511145_12_peg_3743_b3623_VBIEscCol129921_3743_, fig_511145_12_peg_4540_b4391_VBIEscCol129921_4540_, fig_511145_12_peg_949_b0918_VBIEscCol129921_0949_, fig_511145_12_peg_3292_b3198_VBIEscCol129921_3292_, fig_511145_12_peg_1263_b1215_VBIEscCol129921_1263_, fig_511145_12_peg_2349_b2257_VBIEscCol129921_2349_, fig_511145_12_peg_652_b0622_VBIEscCol129921_0652_, fig_511145_12_peg_189_b0182_VBIEscCol129921_0189_, fig_511145_12_peg_3753_b3633_VBIEscCol129921_3753_, fig_511145_12_peg_3744_b3624_VBIEscCol129921_3744_, fig_511145_12_peg_2104_b2027_VBIEscCol129921_2104_, fig_511145_12_peg_2111_b2035_VBIEscCol129921_2111_, fig_511145_12_peg_2131_b2054_VBIEscCol129921_2131_, fig_511145_12_peg_2113_b2037_VBIEscCol129921_2113_, fig_511145_12_peg_2110_b2034_VBIEscCol129921_2110_, fig_511145_12_peg_2109_b2032_VBIEscCol129921_2109_, fig_511145_12_peg_3659_b3546_VBIEscCol129921_3659_, fig_511145_12_peg_4245_b4114_VBIEscCol129921_4245_, fig_511145_12_peg_3749_b3629_VBIEscCol129921_3749_, fig_511145_12_peg_224_b0222_VBIEscCol129921_0224_, fig_511145_12_peg_3244_b3149_VBIEscCol129921_3244_, fig_511145_12_peg_4216_b4089_VBIEscCol129921_4216_, fig_511145_12_peg_946_b0915_VBIEscCol129921_0946_, fig_511145_12_peg_186_b0179_VBIEscCol129921_0186_, fig_511145_12_peg_188_b0181_VBIEscCol129921_0188_, fig_511145_12_peg_1137_b1094_VBIEscCol129921_1137_, fig_511145_12_peg_2347_b2255_VBIEscCol129921_2347_, fig_511145_12_peg_2345_b2253_VBIEscCol129921_2345_, fig_511145_12_peg_100_b0096_VBIEscCol129921_0100_, fig_511145_12_peg_2351_b2258_VBIEscCol129921_2351_, fig_511145_12_peg_2350_b4544_VBIEscCol129921_2350_, fig_511145_12_peg_2348_b2256_VBIEscCol129921_2348_, fig_511145_12_peg_2346_b2254_VBIEscCol129921_2346_, fig_511145_12_peg_2446_b2351_VBIEscCol129921_2446_, fig_511145_12_peg_500_b0480_VBIEscCol129921_0500_, fig_511145_12_peg_545_b0524_VBIEscCol129921_0545_

Subsystem: Lipopolysaccharide Biosynthesis / Recycling